One subsystem of IAI1 (AuReMe/MeneVal), a genome-scale metabolic model of an organism or community that the file does not name: 3 reactions and 5 genes.

1. nicotinate-nucleotide dimethylbenzimidazole-P phophoribosyl transferase
   β-nicotinate D-ribonucleotide + 5-hydroxybenzimidazole → 5-hydroxybenzimidazole ribotide phosphate + nicotinate + H+  (cytosol)
   Genes: (ECIAI1_2072) or (ECIAI1_1158) or (ECIAI1_1157)

2. RXN-19303
   adenosylcobinamide-GDP + 5-hydroxybenzimidazole ribotide phosphate → Coα-[α-(5-hydroxybenzimidazolyl)]-Coβ-adenosylcobamide 5'-phosphate + GMP + H+  (cytosol)
   Genes: ECIAI1_2073

3. RXN-19320
   Coα-[α-(5-hydroxybenzimidazolyl)]-Coβ-adenosylcobamide 5'-phosphate + H2O → Coα-[α-(5-hydroxybenzimidazolyl)]-Coβ-adenosylcobamide + phosphate  (cytosol)
   Genes: ECIAI1_0622

Subsystem: 5-hydroxybenzimidazolyl adenosylcobamide biosynthesis from adenosylcobinamide-GDP